Transport of unknown mechanism in an organism or community that the file does not name
Subsystem of SRR9206146.asm1 (Gibbons-Lab/2021_microbiome_course_data), a genome-scale metabolic model of an organism or community that the file does not name. It holds 7 reactions and 1 gene.
The model file names no subsystems; reactions are grouped by the subsystem or pathway that their identifiers have in BiGG, VMH, KEGG or MetaCyc, so a group may be only a fragment of its pathway.

1. Acetamide transport, extracellular
   Acetamide [extracellular space] => Acetamide [cytosol]

2. AM2Et
   2-Aminoethylphosphonate [extracellular space] => 2-Aminoethylphosphonate [cytosol]

3. Release of biotin across the basolatral membrane
   Biotin [cytosol] <=> Biotin [extracellular space]

4. DH23t
   2,3-Dihydroxybenzoate [cytosol] + H+ [cytosol] => 2,3-dihydroxybenzoate [extracellular space]

5. HAMt
   Hydroxylamine [extracellular space] => Hydroxylamine [cytosol]

6. IBTOLt
   Isobutanol [cytosol] => Isobutanol [extracellular space]

7. Inorganic phosphate exchange, diffusion
   Phosphate [cytosol] => Phosphate [extracellular space]
   Genes: k141_387_34